One subsystem of MCF7model_modified (SysBioChalmers/EnzymeConstrained_humanModels), a genome-scale metabolic model of Homo sapiens: 46 reactions and 25 genes.

1. NADP-Retinol Dehydrogenase, EC 1.1.1.300
   NADP+ + retinol => H+ + NADPH + retinal  (endoplasmic reticulum)
   Genes: RDH11 or RDH10 or DHRS3

2. Retinal:NAD+ Oxidoreductase, EC 1.2.1.36
   H2O + NAD+ + retinal => H+ + NADH + retinoate  (endoplasmic reticulum)
   Genes: ALDH1A2

3. HMR_6658, EC 1.14.14.1
   H+ + NADPH + O2 + retinoate => 18-hydroxy-all-trans-retinoate + H2O + NADP+  (endoplasmic reticulum)
   Genes: CYP2E1 or CYP2J2 or CYP1B1 or CYP2C8 or CYP1A1 or CYP4B1 or CYP2S1 or CYP4F11

4. HMR_6660
   9-cis-retinoate <=> retinoate  (endoplasmic reticulum)

5. HMR_6674, EC 1.2.1.36
   13-cis-retinal + H2O + NAD+ <=> H+ + NADH + retinoate  (endoplasmic reticulum)
   Genes: ALDH1A2

6. HMR_6701, EC 1.14.-.-
   H+ + NADPH + O2 + retinoate => 4-hydroxy-all-trans-retinoate + H2O + NADP+  (endoplasmic reticulum)
   Genes: CYP26A1

7. HMR_6703, EC 1.14.-.-
   4-hydroxy-all-trans-retinoate + NADPH + O2 => 4-oxo-all-trans-retinoate + H+ + H2O + NADP+  (endoplasmic reticulum)
   Genes: CYP26B1

8. HMR_6649, EC 1.14.14.1
   H+ + NADPH + O2 + retinal => 4-OH-retinal + H2O + NADP+  (endoplasmic reticulum)
   Genes: CYP1A2

9. Alcohol Dehydrogenase, EC 1.1.1.1, 1.1.1.105
   NAD+ + retinol => H+ + NADH + retinal  (endoplasmic reticulum)
   Genes: HSD17B6 or RDH5 or ADHFE1 or ADH5

10. HMR_6642, EC 1.14.-.-
   H+ + NADPH + O2 + retinol => 4-hydroxyvitamin A1 + H2O + NADP+  (endoplasmic reticulum)
   Genes: CYP26B1

11. HMR_6644, EC 1.1.1.105
   9-cis-retinal + H+ + NADH <=> 9-cis-retinol + NAD+  (cytosol)
   Genes: HSD17B6 or RDH5 or RDH16 or DHRS4L2

12. HMR_6652, EC 1.2.1.36
   9-cis-retinal + H2O + NAD+ <=> 9-cis-retinoate + H+ + NADH  (endoplasmic reticulum)
   Genes: ALDH1A2

13. HMR_6665, EC 1.14.-.-
   9-cis-retinoate + NADPH + O2 => 4-oxo-9-cis-retinoate + H+ + H2O + NADP+  (endoplasmic reticulum)
   Genes: CYP26B1

14. HMR_6669, EC 2.4.1.17
   4-oxo-9-cis-retinoate + UDP-glucuronate => 4-oxo-9-cis-retinoyl-beta-glucuronide + UDP  (endoplasmic reticulum)
   Genes: UGT2B15 or UGT2B17

15. HMR_6653, EC 1.14.14.1
   9-cis-retinal + H+ + NADPH + O2 => 4-OH-9-cis-retinal + H2O + NADP+  (cytosol)
   Genes: CYP1A2

16. HMR_6655, EC 1.14.14.1
   4-OH-9-cis-retinal + NADPH + O2 => 4-oxo-9-cis-retinal + H+ + H2O + NADP+  (cytosol)
   Genes: CYP1A2

17. HMR_6654, EC 1.14.14.1
   9-cis-retinal + H+ + NADPH + O2 => 4-OH-9-cis-retinal + H2O + NADP+  (endoplasmic reticulum)
   Genes: CYP1A2

18. HMR_6656, EC 1.14.14.1
   4-OH-9-cis-retinal + NADPH + O2 => 4-oxo-9-cis-retinal + H+ + H2O + NADP+  (endoplasmic reticulum)
   Genes: CYP1A2

19. HMR_6659
   9-cis-retinoate <=> retinoate  (cytosol)

20. HMR_6657, EC 1.14.14.1
   H+ + NADPH + O2 + retinoate => 18-hydroxy-all-trans-retinoate + H2O + NADP+  (cytosol)
   Genes: CYP2E1 or CYP2J2 or CYP1B1 or CYP2C8 or CYP1A1 or CYP4B1 or CYP2S1 or CYP4F11

21. HMR_6700, EC 1.14.-.-
   H+ + NADPH + O2 + retinoate => 4-hydroxy-all-trans-retinoate + H2O + NADP+  (cytosol)
   Genes: CYP26A1

22. HMR_6702, EC 1.14.-.-
   4-hydroxy-all-trans-retinoate + NADPH + O2 => 4-oxo-all-trans-retinoate + H+ + H2O + NADP+  (cytosol)
   Genes: CYP26B1

23. HMR_8698
   H+ + NADPH + retinoate <=> H2O + NADP+ + retinal  (cytosol)

24. HMR_6648, EC 1.14.14.1
   H+ + NADPH + O2 + retinal => 4-OH-retinal + H2O + NADP+  (cytosol)
   Genes: CYP1A2

25. HMR_6651
   retinal => 11-cis-retinal  (cytosol)
   Genes: RBP2 or RBP1

26. HMR_6638, EC 1.1.1.105
   11-cis-retinal + H+ + NADH <=> 11-cis-retinol + NAD+  (cytosol)
   Genes: HSD17B6 or RDH5 or RDH16 or DHRS4L2

27. HMR_8709, EC 1.1.1.105
   11-cis-retinal + H+ + NADPH <=> 11-cis-retinol + NADP+  (cytosol)
   Genes: HSD17B6 or RDH5 or RDH16 or DHRS4L2

28. HMR_8711
   11-cis-retinol <=> retinol  (cytosol)

29. HMR_6630, EC 1.1.1.300
   NADP+ + retinol => H+ + NADPH + retinal  (cytosol)
   Genes: RDH11 or RDH10 or DHRS3

30. HMR 6672
   13-cis-retinal <=> retinal  (cytosol)

31. HMR_6690
   APE + H+ + H2O <=> PE-LD pool + retinal  (cytosol)

32. HMR_6691
   A2PE-H2 + H2O <=> APE + H+ + retinal  (cytosol)

33. HMR_8702
   9-cis-retinal <=> retinal  (cytosol)

34. HMR_6631, EC 1.1.1.1, 1.1.1.105
   NAD+ + retinol => H+ + NADH + retinal  (cytosol)
   Genes: HSD17B6 or RDH5 or ADHFE1 or ADH5

35. HMR_6634, EC 1.14.-.-
   NADPH + O2 + retinol => 4-oxoretinol + H+ + H2O + NADP+  (cytosol)
   Genes: CYP26A1

36. HMR_6641, EC 1.14.-.-
   H+ + NADPH + O2 + retinol => 4-hydroxyvitamin A1 + H2O + NADP+  (cytosol)
   Genes: CYP26B1

37. HMR_6664, EC 1.14.-.-
   9-cis-retinoate + NADPH + O2 => 4-oxo-9-cis-retinoate + H+ + H2O + NADP+  (cytosol)
   Genes: CYP26B1

38. HMR_6668, EC 2.4.1.17
   4-oxo-9-cis-retinoate + UDP-glucuronate <=> 4-oxo-9-cis-retinoyl-beta-glucuronide + UDP  (cytosol)
   Genes: UGT2B15 or UGT2B17

39. HMR_6675, EC 1.2.1.36
   13-cis-retinal + H2O + NAD+ <=> 13-cis-retinoate + H+ + NADH  (cytosol)
   Genes: ALDH1A2

40. HMR_6687, EC 1.14.-.-
   13-cis-retinoate + H+ + NADPH + O2 => 5,8-epoxy-13-cis-retinoate + H2O + NADP+  (cytosol)
   Genes: CYP26B1

41. HMR_6676, EC 1.2.1.36
   13-cis-retinal + H2O + NAD+ <=> 13-cis-retinoate + H+ + NADH  (endoplasmic reticulum)
   Genes: ALDH1A2

42. HMR_6682, EC 1.14.-.-
   13-cis-retinoate + NADPH + O2 => 4-oxo-13-cis-retinoate + H+ + H2O + NADP+  (endoplasmic reticulum)
   Genes: CYP26B1

43. HMR_6677, EC 1.14.-.-
   13-cis-retinal + H+ + NADPH + O2 => 4-OH-13-cis-retinal + H2O + NADP+  (cytosol)
   Genes: CYP26A1

44. HMR_6678, EC 1.14.-.-
   13-cis-retinal + H+ + NADPH + O2 => 4-OH-13-cis-retinal + H2O + NADP+  (endoplasmic reticulum)
   Genes: CYP26A1

45. HMR_6692
   A2PE-H2 + FAD <=> A2PE + FADH2  (cytosol)

46. HMR_6693
   A2PE + H2O <=> N-retinylidene-N-retinylethanolamine + phosphatidate-LD-PE pool  (cytosol)

Genes: RDH11, RDH10, DHRS3, HSD17B6, RDH5, ADHFE1, ADH5, CYP26A1, RDH16, DHRS4L2, CYP26B1, ALDH1A2, CYP1A2, RBP2, RBP1, CYP2E1, CYP2J2, CYP1B1, CYP2C8, CYP1A1, CYP4B1, CYP2S1, CYP4F11, UGT2B15, UGT2B17

Subsystem: Retinol metabolism